One subsystem of AGORA2 Escherichia coli FRIK1990, a genome-scale metabolic model of Escherichia coli FRIK1990, version 2.01: 18 reactions and 11 genes.

reaction | equation | compartment | EC | gene rule | PMID
Hydrolysis of L-alanyl-L-aspartate | L-alanyl-L-aspartate + Water <=> L-alanine + L-aspartate | cytosol | 3.4.11.23 | (WP_001018194.1 or ECFRIK1990_RS00755) or ECFRIK1990_RS27540 or ECFRIK1990_RS17235 or ECFRIK1990_RS05655 or ECFRIK1990_RS01270 or (ECFRIK1990_RS30120 or ECFRIK1990_RS30115) or (ECFRIK1990_RS17920 or WP_000133587.1) or (ECFRIK1990_RS30115 or ECFRIK1990_RS27870 or ECFRIK1990_RS30120) | -
Hydrolysis of L-alanyl-L-glutamine | L-alanyl-L-glutamine + Water <=> L-alanine + L-glutamine | cytosol | 3.4.11.23 | (WP_001018194.1 or ECFRIK1990_RS00755) or ECFRIK1990_RS27540 or ECFRIK1990_RS17235 or ECFRIK1990_RS05655 or ECFRIK1990_RS01270 or (ECFRIK1990_RS30115 or ECFRIK1990_RS30120) or (ECFRIK1990_RS17920 or WP_000133587.1) or (ECFRIK1990_RS30115 or ECFRIK1990_RS27870 or ECFRIK1990_RS30120) | -
Hydrolysis of L-alanyl-L-glutamate | L-alanyl-L-glutamate + Water <=> L-alanine + L-glutamate | cytosol | 3.4.11.23 | (ECFRIK1990_RS00755 or WP_001018194.1) or ECFRIK1990_RS27540 or ECFRIK1990_RS17235 or ECFRIK1990_RS05655 or ECFRIK1990_RS01270 or (ECFRIK1990_RS30115 or ECFRIK1990_RS30120) or (WP_000133587.1 or ECFRIK1990_RS17920) or (ECFRIK1990_RS30120 or ECFRIK1990_RS27870 or ECFRIK1990_RS30115) | -
Hydrolysis of L-alanylglycine | L-alanylglycine + Water <=> L-alanine + Glycine | cytosol | 3.4.11.23 | (ECFRIK1990_RS00755 or WP_001018194.1) or ECFRIK1990_RS27540 or ECFRIK1990_RS17235 or ECFRIK1990_RS05655 or ECFRIK1990_RS01270 or (ECFRIK1990_RS30120 or ECFRIK1990_RS30115) or (ECFRIK1990_RS17920 or WP_000133587.1) or (ECFRIK1990_RS27870 or ECFRIK1990_RS30120 or ECFRIK1990_RS30115) | -
Hydrolysis of L-alanyl-L-histidine | L-alanyl-L-histidine + Water <=> L-alanine + L-histidine | cytosol | 3.4.11.23 | (ECFRIK1990_RS00755 or WP_001018194.1) or ECFRIK1990_RS27540 or ECFRIK1990_RS17235 or ECFRIK1990_RS05655 or ECFRIK1990_RS01270 or (ECFRIK1990_RS30120 or ECFRIK1990_RS30115) or (ECFRIK1990_RS17920 or WP_000133587.1) or (ECFRIK1990_RS30120 or ECFRIK1990_RS27870 or ECFRIK1990_RS30115) | -
Hydrolysis of L-alanyl-L-leucine | L-alanyl-L-leucine + Water <=> L-alanine + L-leucine | cytosol | 3.4.11.23 | (ECFRIK1990_RS00755 or WP_001018194.1) or ECFRIK1990_RS27540 or ECFRIK1990_RS17235 or ECFRIK1990_RS05655 or ECFRIK1990_RS01270 or (ECFRIK1990_RS30120 or ECFRIK1990_RS30115) or (WP_000133587.1 or ECFRIK1990_RS17920) or (ECFRIK1990_RS27870 or ECFRIK1990_RS30120 or ECFRIK1990_RS30115) | -
Hydrolysis of L-alanyl-L-threonine | L-alanyl-L-threonine + Water <=> L-alanine + L-threonine | cytosol | 3.4.11.23 | (WP_001018194.1 or ECFRIK1990_RS00755) or ECFRIK1990_RS27540 or ECFRIK1990_RS17235 or ECFRIK1990_RS05655 or ECFRIK1990_RS01270 or (ECFRIK1990_RS30115 or ECFRIK1990_RS30120) or (ECFRIK1990_RS17920 or WP_000133587.1) or (ECFRIK1990_RS30120 or ECFRIK1990_RS27870 or ECFRIK1990_RS30115) | -
Hydrolysis of L-methionyl-L-alanine | Water + L-methionyl-L-alanine <=> L-alanine + L-methionine | cytosol | 3.4.11.23 | (WP_001018194.1 or ECFRIK1990_RS00755) or ECFRIK1990_RS27540 or ECFRIK1990_RS17235 or ECFRIK1990_RS05655 or ECFRIK1990_RS01270 or (ECFRIK1990_RS30120 or ECFRIK1990_RS30115) or (WP_000133587.1 or ECFRIK1990_RS17920) or (ECFRIK1990_RS27870 or ECFRIK1990_RS30120 or ECFRIK1990_RS30115) | -
Hydrolysis of Glycyl-L-methionine | Glycyl-L-methionine + Water <=> Glycine + L-methionine | cytosol | 3.4.11.23 | (ECFRIK1990_RS00755 or WP_001018194.1) or ECFRIK1990_RS27540 or ECFRIK1990_RS17235 or ECFRIK1990_RS05655 or ECFRIK1990_RS01270 or (ECFRIK1990_RS30120 or ECFRIK1990_RS30115) or (ECFRIK1990_RS17920 or WP_000133587.1) or (ECFRIK1990_RS30120 or ECFRIK1990_RS27870 or ECFRIK1990_RS30115) | -
Hydrolysis of Glycyl-L-asparagine | Glycyl-L-asparagine + Water <=> L-asparagine + Glycine | cytosol | 3.4.11.23 | (ECFRIK1990_RS00755 or WP_001018194.1) or ECFRIK1990_RS27540 or ECFRIK1990_RS17235 or ECFRIK1990_RS05655 or ECFRIK1990_RS01270 or (ECFRIK1990_RS30120 or ECFRIK1990_RS30115) or (ECFRIK1990_RS17920 or WP_000133587.1) or (ECFRIK1990_RS30120 or ECFRIK1990_RS27870 or ECFRIK1990_RS30115) | -
Hydrolysis of Glycyl-L-aspartate | Glycyl-L-aspartate + Water <=> L-aspartate + Glycine | cytosol | 3.4.11.23 | (WP_001018194.1 or ECFRIK1990_RS00755) or ECFRIK1990_RS27540 or ECFRIK1990_RS17235 or ECFRIK1990_RS05655 or ECFRIK1990_RS01270 or (ECFRIK1990_RS30120 or ECFRIK1990_RS30115) or (ECFRIK1990_RS17920 or WP_000133587.1) or (ECFRIK1990_RS30115 or ECFRIK1990_RS27870 or ECFRIK1990_RS30120) | -
Hydrolysis of Glycyl-L-glutamine | Glycyl-L-glutamine + Water <=> L-glutamine + Glycine | cytosol | 3.4.11.23 | (WP_001018194.1 or ECFRIK1990_RS00755) or ECFRIK1990_RS27540 or ECFRIK1990_RS17235 or ECFRIK1990_RS05655 or ECFRIK1990_RS01270 or (ECFRIK1990_RS30115 or ECFRIK1990_RS30120) or (WP_000133587.1 or ECFRIK1990_RS17920) or (ECFRIK1990_RS27870 or ECFRIK1990_RS30120 or ECFRIK1990_RS30115) | -
Hydrolysis of Glycyl-L-glutamate | Glycyl-L-glutamate + Water <=> L-glutamate + Glycine | cytosol | 3.4.11.23 | (ECFRIK1990_RS00755 or WP_001018194.1) or ECFRIK1990_RS27540 or ECFRIK1990_RS17235 or ECFRIK1990_RS05655 or ECFRIK1990_RS01270 or (ECFRIK1990_RS30115 or ECFRIK1990_RS30120) or (ECFRIK1990_RS17920 or WP_000133587.1) or (ECFRIK1990_RS27870 or ECFRIK1990_RS30120 or ECFRIK1990_RS30115) | -
Hydrolysis of Glycylleucine | Glycylleucine + Water <=> Glycine + L-leucine | cytosol | 3.4.11.2 | (WP_001018194.1 or ECFRIK1990_RS00755) or ECFRIK1990_RS27540 or ECFRIK1990_RS17235 or ECFRIK1990_RS05655 or ECFRIK1990_RS01270 or (ECFRIK1990_RS30115 or ECFRIK1990_RS30120) or (ECFRIK1990_RS17920 or WP_000133587.1) or (ECFRIK1990_RS30120 or ECFRIK1990_RS27870 or ECFRIK1990_RS30115) | -
Hydrolysis of Glycylphenylalanine | Glycylphenylalanine + Water <=> Glycine + L-phenylalanine | cytosol | 3.4.11.2 | (ECFRIK1990_RS00755 or WP_001018194.1) or ECFRIK1990_RS27540 or ECFRIK1990_RS17235 or ECFRIK1990_RS05655 or ECFRIK1990_RS01270 or (ECFRIK1990_RS30120 or ECFRIK1990_RS30115) or (ECFRIK1990_RS17920 or WP_000133587.1) or (ECFRIK1990_RS30115 or ECFRIK1990_RS27870 or ECFRIK1990_RS30120) | -
Hydrolysis of Prolylglycine | Glycylproline + Water <=> Glycine + L-proline | cytosol | 3.4.13.18 | (ECFRIK1990_RS00755 or WP_001018194.1) or ECFRIK1990_RS27540 or ECFRIK1990_RS17235 or ECFRIK1990_RS05655 or ECFRIK1990_RS01270 or (ECFRIK1990_RS30120 or ECFRIK1990_RS30115) or (ECFRIK1990_RS17920 or WP_000133587.1) or (ECFRIK1990_RS30115 or ECFRIK1990_RS27870 or ECFRIK1990_RS30120) | -
Hydrolysis of Glycyl-L-tyrosine | Glycyl-L-tyrosine + Water <=> Glycine + L-tyrosine | cytosol | 3.4.11.23 | (WP_001018194.1 or ECFRIK1990_RS00755) or ECFRIK1990_RS27540 or ECFRIK1990_RS17235 or ECFRIK1990_RS05655 or ECFRIK1990_RS01270 or (ECFRIK1990_RS30115 or ECFRIK1990_RS30120) or (WP_000133587.1 or ECFRIK1990_RS17920) or (ECFRIK1990_RS30115 or ECFRIK1990_RS30120 or ECFRIK1990_RS27870) | -
Gly-Cys aminopeptidase | Gly-Cys + Water => L-cysteine + Glycine | cytosol | - | (WP_001018194.1 or ECFRIK1990_RS00755) or ECFRIK1990_RS27540 or ECFRIK1990_RS17235 or ECFRIK1990_RS05655 or ECFRIK1990_RS01270 or (ECFRIK1990_RS30120 or ECFRIK1990_RS30115) or (WP_000133587.1 or ECFRIK1990_RS17920) or (ECFRIK1990_RS27870 or ECFRIK1990_RS30120 or ECFRIK1990_RS30115) | -

Subsystem: Peptide metabolism